KBase model GCF_000178875.2: Porphyrin and chlorophyll metabolism
Organism: Shewanella baltica OS678
26 reactions and 20 genes.
The model file names no subsystems; reactions are grouped by the subsystem or pathway that their identifiers have in BiGG, VMH, KEGG or MetaCyc, so a group may be only a fragment of its pathway.

- 4 H+ + UroporphyrinogenI <-> 4 CO2 + CoproporphyrinogenI in the cytosol. Uroporphyrinogen I carboxy-lyase (EC 4.1.1.37), encoded by hemE.
- ATP + H+ + Cob(I)yrinate diamide <-> Triphosphate + Adenosyl cobyrinate diamide in the cytosol. ATP:cob(I)yrinic acid-a,c-diamide Cobeta-adenosyltransferase (EC 2.5.1.17), encoded by cobO.
- ATP + H+ + Cobinamide <-> Triphosphate + Adenosyl cobinamide in the cytosol. ATP:cobinamide Cobeta-adenosyltransferase (EC 2.5.1.17), encoded by cobO.
- ATP + Adenosyl cobinamide <-> ADP + H+ + Adenosyl cobinamide phosphate in the cytosol. Adenosyl cobinamide kinase (EC 2.7.1.156), encoded by cobU.
- ATP + (R)-1-Aminopropan-2-yl phosphate + Adenosylcobyric acid <-> ADP + Phosphate + H+ + Adenosyl cobinamide phosphate in the cytosol. adenosylcobyric acid:(R)-1-aminopropan-2-yl phosphate ligase (EC 6.3.1.10), encoded by SBAL678_RS29750.
- GTP + Adenosyl cobinamide phosphate <-> PPi + H+ + Adenosylcobinamide-GDP in the cytosol. Adenosyl cobinamide phosphate guanyltransferase (EC 2.7.7.62), encoded by cobU.
- alpha-Ribazole + Adenosylcobinamide-GDP <-> H+ + GMP + Calomide in the cytosol. Adenosylcobalamin 5'-phosphate synthase (EC 2.7.8.26), encoded by SBAL678_RS28530.
- GTP + Adenosyl cobinamide <-> GDP + H+ + Adenosyl cobinamide phosphate in the cytosol. rxn04413 (EC 2.7.1.156), encoded by cobU.
- ATP + 1-Aminopropan-2-ol + Adenosylcobyric acid <-> ADP + Phosphate + H+ + Adenosyl cobinamide in the cytosol. adenosylcobyric acid:(R)-1-aminopropan-2-ol ligase (ADP-forming) (EC 6.3.1.10), encoded by SBAL678_RS29750.
- 4 H2O + 4 ATP + 4 L-Glutamine + Adenosyl cobyrinate diamide <-> 4 ADP + 4 Phosphate + 4 L-Glutamate + 4 H+ + Adenosylcobyric acid in the cytosol. adenosylcobyric acid synthase (glutamine-hydrolysing) (EC 6.3.5.10), encoded by SBAL678_RS28540.
- ATP + L-Glutamate + tRNA-Glu -> PPi + AMP + H+ + L-Glutamyl-tRNA-Glu in the cytosol. L-Glutamate:tRNA(Glu) ligase (AMP-forming) (EC 6.1.1.17, 6.1.1.24), encoded by gltX.
- NADPH + H+ + L-Glutamyl-tRNA-Glu <-> NADP + L-Glutamate1-semialdehyde + tRNA-Glu in the cytosol. L-glutamate-semialdehyde: NADP+ oxidoreductase(L-glutamyl-tRNA(Glu)-forming) (EC 1.2.1.70), encoded by hemA.
- 5-Aminolevulinate <-> L-Glutamate1-semialdehyde in the cytosol. (S)-4-Amino-5-oxopentanoate 4,5-aminomutase (EC 5.4.3.8), encoded by hemL.
- 2 5-Aminolevulinate -> 2 H2O + H+ + Porphobilinogen in the cytosol. 5-aminolevulinate hydro-lyase (adding 5-aminolevulinate and cyclizing; porphobilinogen-forming) (EC 4.2.1.24), encoded by hemB and hemB.
- H2O + 4 Porphobilinogen -> 4 NH3 + Hydroxymethylbilane in the cytosol. porphobilinogen:(4-[2-carboxyethyl]-3-[carboxymethyl]pyrrol-2-yl)methyltransferase (hydrolysing) (EC 2.5.1.61, 4.3.1.8), encoded by hemC.
- Hydroxymethylbilane <-> H2O + UroporphyrinogenIII in the cytosol. Hydroxymethylbilane hydro-lyase(cyclizing) (EC 4.2.1.75), encoded by SBAL678_RS44130.
- 4 H+ + UroporphyrinogenIII <-> 4 CO2 + CoproporphyrinogenIII in the cytosol. Uroporphyrinogen-III carboxy-lyase (EC 4.1.1.37), encoded by hemE.
- 2 S-Adenosyl-L-methionine + CoproporphyrinogenIII <-> 2 CO2 + 2 L-Methionine + ProtoporphyrinogenIX + 2 5'-Deoxyadenosine in the cytosol. coproporphyrinogen-III:S-adenosyl-L-methionine oxidoreductase(decarboxylating) (EC 1.3.98.3, 1.3.99.22), encoded by hemN.
- O2 + 2 H+ + CoproporphyrinogenIII <-> 2 H2O + 2 CO2 + ProtoporphyrinogenIX in the cytosol. Coproporphyrinogen:oxygen oxidoreductase(decarboxylating) (EC 1.3.3.3), encoded by hemF.
- Nicotinate ribonucleotide + Dimethylbenzimidazole <-> H+ + Niacin + alpha-Ribazole 5'-phosphate in the cytosol. Nicotinate-nucleotide:dimethylbenzimidazole phospho-D-ribosyltransferase (EC 2.4.2.21), encoded by cobT.
- H2O + alpha-Ribazole 5'-phosphate -> Phosphate + alpha-Ribazole in the cytosol. alpha-ribazole 5-phosphate phosphatase (EC 3.1.3.73), encoded by SBAL678_RS28510.
- 2 H+ + Siroheme <-> Sirohydrochlorin + Fe2+ in the cytosol. S-Adenosyl-L-methionine:uroporphyrin-III C-methyltransferase (EC 4.99.1.4), encoded by SBAL678_RS37820.
- O2 + 4 H+ + 4 Fe2+ <-> 2 H2O + 4 fe3 in the cytosol. Fe(II):oxygen oxidoreductase (EC 1.16.3.1), encoded by dpsA.
- Protoporphyrin + Fe2+ <-> Heme + 2 H+ in the cytosol. protoheme ferro-lyase (protoporphyrin-forming) (EC 4.99.1.1), encoded by hemH and hemH.
- H2O + Heme + Farnesyldiphosphate <-> PPi + H+ + hemeO in the cytosol. protoheme IX farnesyltransferase (EC 2.5.1.-), encoded by cyoE and cyoE.
- NAD + Precorrin 2 -> NADH + 2 H+ + Sirohydrochlorin in the cytosol. S-Adenosyl-L-methionine:uroporphyrin-III C-methyltransferase (EC 1.3.1.76), no gene assigned.